Pathway: D-Amino acid metabolism - Xanthomonas oryzae pv. oryzae PXO86
KEGG pathway xoy00470
Organism: Xanthomonas oryzae pv. oryzae PXO86 (Prokaryotes > Bacteria > other Gammaproteobacteria > Xanthomonas)
Genes are placed on KEGG's reference pathway by orthology. The organism may not use every step.
Class: Metabolism > Metabolism of other amino acids

[Hydroxyproline degradation, trans-4-hydroxy-L-proline => 2-oxoglutarate (module M00948, complete in this genome)]
(1) Hydroxyproline <=> cis-4-Hydroxy-D-proline (R03296, EC 5.1.1.8). Catalysed by 4-hydroxyproline epimerase: AZ54_08210.
(2) cis-4-Hydroxy-D-proline => 1-Pyrroline-4-hydroxy-2-carboxylate. cis-4-Hydroxy-D-proline + Acceptor <=> 1-Pyrroline-4-hydroxy-2-carboxylate + Reduced acceptor (R11428, EC 1.5.99.-). Catalysed by D-hydroxyproline dehydrogenase subunit beta: AZ54_08215; D-hydroxyproline dehydrogenase subunit alpha: AZ54_08225; D-hydroxyproline dehydrogenase subunit gamma: AZ54_08220.
(3) 1-Pyrroline-4-hydroxy-2-carboxylate => 2,5-Dioxopentanoate. 1-Pyrroline-4-hydroxy-2-carboxylate + H2O <=> 2,5-Dioxopentanoate + Ammonia (R02280, EC 3.5.4.22). Catalysed by 1-pyrroline-4-hydroxy-2-carboxylate deaminase: AZ54_08230.
(4) 2,5-Dioxopentanoate => 2-Oxoglutarate. 2,5-Dioxopentanoate + NADP+ + H2O <=> 2-Oxoglutarate + NADPH + H+ (R00264, EC 1.2.1.26). Catalysed by 2,5-dioxopentanoate dehydrogenase: AZ54_08235.

[Further reactions]
* L-Alanine <=> D-Alanine (R00401, EC 5.1.1.1). Catalysed by alanine racemase: AZ54_21315.
* D-Alanine => D-Alanyl-D-alanine. ATP + 2 D-Alanine <=> ADP + Orthophosphate + D-Alanyl-D-alanine (R01150, EC 6.3.2.4). Catalysed by D-alanine-D-alanine ligase: AZ54_23320, AZ54_04790.
* N-Acetyl-D-glutamate <=> N-Acetyl-L-glutamate (R13097, EC 5.1.1.25). Catalysed by L-Ala-D/L-Glu epimerase / N-acetyl-D-glutamate racemase: AZ54_03285.
* D-Phenylalanine => Phenylpyruvate. D-Phenylalanine + H2O + Quinone <=> Phenylpyruvate + Ammonia + Hydroquinone (R01374, EC 1.4.5.1). Catalysed by D-amino-acid dehydrogenase: AZ54_07390, AZ54_21320.
* LL-2,6-Diaminoheptanedioate <=> meso-2,6-Diaminoheptanedioate (R02735, EC 5.1.1.7). Catalysed by diaminopimelate epimerase: AZ54_03890.
* meso-2,6-Diaminoheptanedioate => L-Lysine. meso-2,6-Diaminoheptanedioate <=> L-Lysine + CO2 (R00451, EC 4.1.1.20). Catalysed by diaminopimelate decarboxylase: AZ54_17705; bifunctional diaminopimelate decarboxylase / aspartate kinase: AZ54_17300.

[Modules complete in this genome]
* Hydroxyproline degradation, trans-4-hydroxy-L-proline => 2-oxoglutarate (M00948)
